One subsystem of Model Exported from COBRA Toolbox (lzh0321/dMORP-different-pH), a genome-scale metabolic model of an organism or community that the file does not name: 1529 reactions and 554 genes (part 4 of 11).

397. Octanoyl-CoA:acetyl-CoA C-acyltransferase (reversible)
   3-Oxodecanoyl-CoA [cytoplasm] + CoA [cytoplasm] + 0.773423 prot-A0A8B4BYB3 [unknownCompartment3] => Acetyl-CoA [cytoplasm] + Octanoyl-CoA [cytoplasm]
   Genes: SAMN02745208_01978

398. Octanoyl-CoA:acetyl-CoA C-acyltransferase
   Acetyl-CoA [cytoplasm] + Octanoyl-CoA [cytoplasm] + 8.09722 prot-A0A8B4BX50 [unknownCompartment3] => 3-Oxodecanoyl-CoA [cytoplasm] + CoA [cytoplasm]
   Genes: SAMN02745208_01581

399. Octanoyl-CoA:acetyl-CoA C-acyltransferase (reversible)
   3-Oxodecanoyl-CoA [cytoplasm] + CoA [cytoplasm] + 0.765953 prot-A0A8B4BX50 [unknownCompartment3] => Acetyl-CoA [cytoplasm] + Octanoyl-CoA [cytoplasm]
   Genes: SAMN02745208_01581

400. Lauroyl-CoA:acetyl-CoA C-acyltransferase
   Acetyl-CoA [cytoplasm] + Lauroyl-CoA [cytoplasm] + 8.17619 prot-A0A8B4BYB3 [unknownCompartment3] => 3-Oxotetradecanoyl-CoA [cytoplasm] + CoA [cytoplasm]
   Genes: SAMN02745208_01978

401. Lauroyl-CoA:acetyl-CoA C-acyltransferase (reversible)
   3-Oxotetradecanoyl-CoA [cytoplasm] + CoA [cytoplasm] + 0.773423 prot-A0A8B4BYB3 [unknownCompartment3] => Acetyl-CoA [cytoplasm] + Lauroyl-CoA [cytoplasm]
   Genes: SAMN02745208_01978

402. Lauroyl-CoA:acetyl-CoA C-acyltransferase
   Acetyl-CoA [cytoplasm] + Lauroyl-CoA [cytoplasm] + 8.09722 prot-A0A8B4BX50 [unknownCompartment3] => 3-Oxotetradecanoyl-CoA [cytoplasm] + CoA [cytoplasm]
   Genes: SAMN02745208_01581

403. Lauroyl-CoA:acetyl-CoA C-acyltransferase (reversible)
   3-Oxotetradecanoyl-CoA [cytoplasm] + CoA [cytoplasm] + 0.765953 prot-A0A8B4BX50 [unknownCompartment3] => Acetyl-CoA [cytoplasm] + Lauroyl-CoA [cytoplasm]
   Genes: SAMN02745208_01581

404. Decanoyl-CoA:acetyl-CoA C-acyltransferase
   Acetyl-CoA [cytoplasm] + Decanoyl-CoA [cytoplasm] + 8.17619 prot-A0A8B4BYB3 [unknownCompartment3] => 3-Oxododecanoyl-CoA [cytoplasm] + CoA [cytoplasm]
   Genes: SAMN02745208_01978

405. (S)-3-Hydroxydodecanoyl-CoA:NAD+ oxidoreductase (reversible)
   3-Oxododecanoyl-CoA [cytoplasm] + H+ [cytoplasm] + NADH [cytoplasm] + 0.0173377 prot-A0A8B4BW45 [unknownCompartment3] => (S)-3-Hydroxydodecanoyl-CoA [cytoplasm] + NAD [cytoplasm]
   Genes: SAMN02745208_02428

406. (S)-3-Hydroxydodecanoyl-CoA:NAD+ oxidoreductase
   (S)-3-Hydroxydodecanoyl-CoA [cytoplasm] + NAD [cytoplasm] + 0.000194335 prot-A0A8B4BW45 [unknownCompartment3] => 3-Oxododecanoyl-CoA [cytoplasm] + H+ [cytoplasm] + NADH [cytoplasm]
   Genes: SAMN02745208_02428

407. (S)-3-Hydroxydodecanoyl-CoA:NAD+ oxidoreductase (reversible)
   3-Oxododecanoyl-CoA [cytoplasm] + H+ [cytoplasm] + NADH [cytoplasm] + 0.0475272 prot-A0A8B4BV79 [unknownCompartment3] => (S)-3-Hydroxydodecanoyl-CoA [cytoplasm] + NAD [cytoplasm]
   Genes: SAMN02745208_01977

408. (S)-3-Hydroxydodecanoyl-CoA:NAD+ oxidoreductase
   (S)-3-Hydroxydodecanoyl-CoA [cytoplasm] + NAD [cytoplasm] + 0.000532723 prot-A0A8B4BV79 [unknownCompartment3] => 3-Oxododecanoyl-CoA [cytoplasm] + H+ [cytoplasm] + NADH [cytoplasm]
   Genes: SAMN02745208_01977

409. Decanoyl-CoA:acetyl-CoA C-acyltransferase (reversible)
   3-Oxododecanoyl-CoA [cytoplasm] + CoA [cytoplasm] + 0.773423 prot-A0A8B4BYB3 [unknownCompartment3] => Acetyl-CoA [cytoplasm] + Decanoyl-CoA [cytoplasm]
   Genes: SAMN02745208_01978

410. Decanoyl-CoA:acetyl-CoA C-acyltransferase
   Acetyl-CoA [cytoplasm] + Decanoyl-CoA [cytoplasm] + 8.09722 prot-A0A8B4BX50 [unknownCompartment3] => 3-Oxododecanoyl-CoA [cytoplasm] + CoA [cytoplasm]
   Genes: SAMN02745208_01581

411. Decanoyl-CoA:acetyl-CoA C-acyltransferase (reversible)
   3-Oxododecanoyl-CoA [cytoplasm] + CoA [cytoplasm] + 0.765953 prot-A0A8B4BX50 [unknownCompartment3] => Acetyl-CoA [cytoplasm] + Decanoyl-CoA [cytoplasm]
   Genes: SAMN02745208_01581

412. Hexanoyl-CoA:acetyl-CoA C-acyltransferase
   Acetyl-CoA [cytoplasm] + Hexanoyl-CoA [cytoplasm] + 8.17619 prot-A0A8B4BYB3 [unknownCompartment3] => 3-Oxooctanoyl-CoA [cytoplasm] + CoA [cytoplasm]
   Genes: SAMN02745208_01978

413. Hexanoyl-CoA:acetyl-CoA C-acyltransferase (reversible)
   3-Oxooctanoyl-CoA [cytoplasm] + CoA [cytoplasm] + 0.773423 prot-A0A8B4BYB3 [unknownCompartment3] => Acetyl-CoA [cytoplasm] + Hexanoyl-CoA [cytoplasm]
   Genes: SAMN02745208_01978

414. Hexanoyl-CoA:acetyl-CoA C-acyltransferase
   Acetyl-CoA [cytoplasm] + Hexanoyl-CoA [cytoplasm] + 8.09722 prot-A0A8B4BX50 [unknownCompartment3] => 3-Oxooctanoyl-CoA [cytoplasm] + CoA [cytoplasm]
   Genes: SAMN02745208_01581

415. Hexanoyl-CoA:acetyl-CoA C-acyltransferase (reversible)
   3-Oxooctanoyl-CoA [cytoplasm] + CoA [cytoplasm] + 0.765953 prot-A0A8B4BX50 [unknownCompartment3] => Acetyl-CoA [cytoplasm] + Hexanoyl-CoA [cytoplasm]
   Genes: SAMN02745208_01581

416. butanoyl-CoA:acetyl-CoA C-butanoyltransferase
   Acetyl-CoA [cytoplasm] + Butanoyl-CoA [cytoplasm] + 5.44193 prot-A0A8B4BUV8 [unknownCompartment3] => 3-Oxohexanoyl-CoA [cytoplasm] + CoA [cytoplasm]
   Genes: SAMN02745208_01843

417. (S)-Hydroxyhexanoyl-CoA:NAD+ oxidoreductase (reversible)
   3-Oxohexanoyl-CoA [cytoplasm] + H+ [cytoplasm] + NADH [cytoplasm] + 0.0173377 prot-A0A8B4BW45 [unknownCompartment3] => (S)-Hydroxyhexanoyl-CoA [cytoplasm] + NAD [cytoplasm]
   Genes: SAMN02745208_02428

418. (S)-Hydroxyhexanoyl-CoA:NAD+ oxidoreductase
   (S)-Hydroxyhexanoyl-CoA [cytoplasm] + NAD [cytoplasm] + 0.000194335 prot-A0A8B4BW45 [unknownCompartment3] => 3-Oxohexanoyl-CoA [cytoplasm] + H+ [cytoplasm] + NADH [cytoplasm]
   Genes: SAMN02745208_02428

419. (S)-Hydroxyhexanoyl-CoA:NAD+ oxidoreductase (reversible)
   3-Oxohexanoyl-CoA [cytoplasm] + H+ [cytoplasm] + NADH [cytoplasm] + 0.0475272 prot-A0A8B4BV79 [unknownCompartment3] => (S)-Hydroxyhexanoyl-CoA [cytoplasm] + NAD [cytoplasm]
   Genes: SAMN02745208_01977

420. (S)-Hydroxyhexanoyl-CoA:NAD+ oxidoreductase
   (S)-Hydroxyhexanoyl-CoA [cytoplasm] + NAD [cytoplasm] + 0.000532723 prot-A0A8B4BV79 [unknownCompartment3] => 3-Oxohexanoyl-CoA [cytoplasm] + H+ [cytoplasm] + NADH [cytoplasm]
   Genes: SAMN02745208_01977

421. butanoyl-CoA:acetyl-CoA C-butanoyltransferase (reversible)
   3-Oxohexanoyl-CoA [cytoplasm] + CoA [cytoplasm] + 0.387392 prot-A0A8B4BUV8 [unknownCompartment3] => Acetyl-CoA [cytoplasm] + Butanoyl-CoA [cytoplasm]
   Genes: SAMN02745208_01843

422. butanoyl-CoA:acetyl-CoA C-butanoyltransferase
   Acetyl-CoA [cytoplasm] + Butanoyl-CoA [cytoplasm] + 5.47593 prot-A0A8B4BSG3 [unknownCompartment3] => 3-Oxohexanoyl-CoA [cytoplasm] + CoA [cytoplasm]
   Genes: SAMN02745208_00991

423. butanoyl-CoA:acetyl-CoA C-butanoyltransferase (reversible)
   3-Oxohexanoyl-CoA [cytoplasm] + CoA [cytoplasm] + 0.389812 prot-A0A8B4BSG3 [unknownCompartment3] => Acetyl-CoA [cytoplasm] + Butanoyl-CoA [cytoplasm]
   Genes: SAMN02745208_00991

424. butanoyl-CoA:acetyl-CoA C-butanoyltransferase
   Acetyl-CoA [cytoplasm] + Butanoyl-CoA [cytoplasm] + 5.45079 prot-A0A8B4BYB3 [unknownCompartment3] => 3-Oxohexanoyl-CoA [cytoplasm] + CoA [cytoplasm]
   Genes: SAMN02745208_01978

425. butanoyl-CoA:acetyl-CoA C-butanoyltransferase (reversible)
   3-Oxohexanoyl-CoA [cytoplasm] + CoA [cytoplasm] + 0.388023 prot-A0A8B4BYB3 [unknownCompartment3] => Acetyl-CoA [cytoplasm] + Butanoyl-CoA [cytoplasm]
   Genes: SAMN02745208_01978

426. butanoyl-CoA:acetyl-CoA C-butanoyltransferase
   Acetyl-CoA [cytoplasm] + Butanoyl-CoA [cytoplasm] + 5.39815 prot-A0A8B4BX50 [unknownCompartment3] => 3-Oxohexanoyl-CoA [cytoplasm] + CoA [cytoplasm]
   Genes: SAMN02745208_01581

427. butanoyl-CoA:acetyl-CoA C-butanoyltransferase (reversible)
   3-Oxohexanoyl-CoA [cytoplasm] + CoA [cytoplasm] + 0.384275 prot-A0A8B4BX50 [unknownCompartment3] => Acetyl-CoA [cytoplasm] + Butanoyl-CoA [cytoplasm]
   Genes: SAMN02745208_01581

428. myristoyl-CoA:acetylCoA C-myristoyltransferase
   Acetyl-CoA [cytoplasm] + Tetradecanoyl-CoA [cytoplasm] + 8.17619 prot-A0A8B4BYB3 [unknownCompartment3] => 3-Oxopalmitoyl-CoA [cytoplasm] + CoA [cytoplasm]
   Genes: SAMN02745208_01978

429. (S)-3-Hydroxyhexadecanoyl-CoA:NAD+ oxidoreductase (reversible)
   3-Oxopalmitoyl-CoA [cytoplasm] + H+ [cytoplasm] + NADH [cytoplasm] + 0.0173377 prot-A0A8B4BW45 [unknownCompartment3] => (S)-3-Hydroxyhexadecanoyl-CoA [cytoplasm] + NAD [cytoplasm]
   Genes: SAMN02745208_02428

430. (S)-3-Hydroxyhexadecanoyl-CoA:NAD+ oxidoreductase
   (S)-3-Hydroxyhexadecanoyl-CoA [cytoplasm] + NAD [cytoplasm] + 0.000194335 prot-A0A8B4BW45 [unknownCompartment3] => 3-Oxopalmitoyl-CoA [cytoplasm] + H+ [cytoplasm] + NADH [cytoplasm]
   Genes: SAMN02745208_02428

431. (S)-3-Hydroxyhexadecanoyl-CoA:NAD+ oxidoreductase (reversible)
   3-Oxopalmitoyl-CoA [cytoplasm] + H+ [cytoplasm] + NADH [cytoplasm] + 0.0475272 prot-A0A8B4BV79 [unknownCompartment3] => (S)-3-Hydroxyhexadecanoyl-CoA [cytoplasm] + NAD [cytoplasm]
   Genes: SAMN02745208_01977

432. (S)-3-Hydroxyhexadecanoyl-CoA:NAD+ oxidoreductase
   (S)-3-Hydroxyhexadecanoyl-CoA [cytoplasm] + NAD [cytoplasm] + 0.000532723 prot-A0A8B4BV79 [unknownCompartment3] => 3-Oxopalmitoyl-CoA [cytoplasm] + H+ [cytoplasm] + NADH [cytoplasm]
   Genes: SAMN02745208_01977

433. myristoyl-CoA:acetylCoA C-myristoyltransferase (reversible)
   3-Oxopalmitoyl-CoA [cytoplasm] + CoA [cytoplasm] + 0.773423 prot-A0A8B4BYB3 [unknownCompartment3] => Acetyl-CoA [cytoplasm] + Tetradecanoyl-CoA [cytoplasm]
   Genes: SAMN02745208_01978

434. myristoyl-CoA:acetylCoA C-myristoyltransferase
   Acetyl-CoA [cytoplasm] + Tetradecanoyl-CoA [cytoplasm] + 8.09722 prot-A0A8B4BX50 [unknownCompartment3] => 3-Oxopalmitoyl-CoA [cytoplasm] + CoA [cytoplasm]
   Genes: SAMN02745208_01581

435. myristoyl-CoA:acetylCoA C-myristoyltransferase (reversible)
   3-Oxopalmitoyl-CoA [cytoplasm] + CoA [cytoplasm] + 0.765953 prot-A0A8B4BX50 [unknownCompartment3] => Acetyl-CoA [cytoplasm] + Tetradecanoyl-CoA [cytoplasm]
   Genes: SAMN02745208_01581

436. Succinyl-CoA:glycine C-succinyl-transferase(decarboxylating)
   Acetyl-CoA [cytoplasm] + Glycine [cytoplasm] + 0.155287 prot_standard [unknownCompartment3] => CoA [cytoplasm] + L-2-Amino-acetoacetate [cytoplasm]

437. Succinyl-CoA:glycine C-succinyl-transferase(decarboxylating) (reversible)
   CoA [cytoplasm] + L-2-Amino-acetoacetate [cytoplasm] + 0.155287 prot_standard [unknownCompartment3] => Acetyl-CoA [cytoplasm] + Glycine [cytoplasm]

438. serine O-acetyltransferase
   Acetyl-CoA [cytoplasm] + L-Serine [cytoplasm] + 0.0341403 prot-A0A8B4BWF0 [unknownCompartment3] => CoA [cytoplasm] + O-Acetyl-L-serine [cytoplasm]
   Genes: SAMN02745208_02550

439. O3-Acetyl-L-serine acetate-lyase (adding hydrogen sulfide)
   H2S [cytoplasm] + O-Acetyl-L-serine [cytoplasm] + 0.0394636 prot-A0A8B4BVF2 [unknownCompartment3] => Acetate [cytoplasm] + L-Cysteine [cytoplasm]
   Genes: SAMN02745208_01003

440. ATP:acetate phosphotransferase
   ATP [cytoplasm] + Acetate [cytoplasm] + 0.00802889 prot-A0A8B4BSN4 [unknownCompartment3] => ADP [cytoplasm] + Acetylphosphate [cytoplasm]
   Genes: SAMN02745208_00163

441. ATP:acetate phosphotransferase (reversible)
   ADP [cytoplasm] + Acetylphosphate [cytoplasm] + 0.00353904 prot-A0A8B4BUC1 [unknownCompartment3] => ATP [cytoplasm] + Acetate [cytoplasm]
   Genes: SAMN02745208_00881

442. ATP:acetate phosphotransferase
   ATP [cytoplasm] + Acetate [cytoplasm] + 0.00829315 prot-A0A8B4BUC1 [unknownCompartment3] => ADP [cytoplasm] + Acetylphosphate [cytoplasm]
   Genes: SAMN02745208_00881

443. Acetyl phosphate phosphohydrolase
   Acetylphosphate [cytoplasm] + H2O [cytoplasm] + 0.000307722 prot-A0A8B4BU16 [unknownCompartment3] => Acetate [cytoplasm] + Phosphate [cytoplasm]
   Genes: SAMN02745208_00758

444. Acetaldehyde:NAD+ oxidoreductase
   Acetate [cytoplasm] + H+ [cytoplasm] + NADH [cytoplasm] + 0.0608854 prot-A0A8B4BWS1 [unknownCompartment3] => Acetaldehyde [cytoplasm] + H2O [cytoplasm] + NAD [cytoplasm]
   Genes: SAMN02745208_02379

445. ethanol:NAD+ oxidoreductase
   Acetaldehyde [cytoplasm] + H+ [cytoplasm] + NADH [cytoplasm] + 0.00332421 prot-A0A8B4BWX8 [unknownCompartment3] => Ethanol [cytoplasm] + NAD [cytoplasm]
   Genes: SAMN02745208_02746

446. ethanol:NAD+ oxidoreductase (reversible)
   Ethanol [cytoplasm] + NAD [cytoplasm] + 0.00387824 prot-A0A8B4BWX8 [unknownCompartment3] => Acetaldehyde [cytoplasm] + H+ [cytoplasm] + NADH [cytoplasm]
   Genes: SAMN02745208_02746

447. ethanol:NAD+ oxidoreductase
   Acetaldehyde [cytoplasm] + H+ [cytoplasm] + NADH [cytoplasm] + 0.00758333 prot-A0A8B4BUT8 [unknownCompartment3] => Ethanol [cytoplasm] + NAD [cytoplasm]
   Genes: SAMN02745208_01345

448. ethanol:NAD+ oxidoreductase (reversible)
   Ethanol [cytoplasm] + NAD [cytoplasm] + 0.00884722 prot-A0A8B4BUT8 [unknownCompartment3] => Acetaldehyde [cytoplasm] + H+ [cytoplasm] + NADH [cytoplasm]
   Genes: SAMN02745208_01345

449. ethanol:NAD+ oxidoreductase
   Acetaldehyde [cytoplasm] + H+ [cytoplasm] + NADH [cytoplasm] + 0.0028977 prot-A0A8B4BVZ3 [unknownCompartment3] => Ethanol [cytoplasm] + NAD [cytoplasm]
   Genes: SAMN02745208_01201

450. ethanol:NAD+ oxidoreductase (reversible)
   Ethanol [cytoplasm] + NAD [cytoplasm] + 0.00338065 prot-A0A8B4BVZ3 [unknownCompartment3] => Acetaldehyde [cytoplasm] + H+ [cytoplasm] + NADH [cytoplasm]
   Genes: SAMN02745208_01201

451. N6-Acetyl-LL-2,6-diaminoheptanedioate amidohydrolase (reversible)
   Acetate [cytoplasm] + LL-2-6-Diaminopimelate [cytoplasm] + 1.82759 prot-A0A8B4BSM8 [unknownCompartment3] => H2O [cytoplasm] + N-acetyl-LL-2-6-diaminopimelate [cytoplasm]
   Genes: SAMN02745208_00433

452. N6-Acetyl-LL-2,6-diaminoheptanedioate amidohydrolase
   H2O [cytoplasm] + N-acetyl-LL-2-6-diaminopimelate [cytoplasm] + 0.238989 prot-A0A8B4BSM8 [unknownCompartment3] => Acetate [cytoplasm] + LL-2-6-Diaminopimelate [cytoplasm]
   Genes: SAMN02745208_00433

453. O-acetyl-L-homoserine acetate-lyase (L-homocysteine forming) (reversible)
   Acetate [cytoplasm] + L-Homocysteine [cytoplasm] + Sulfite [cytoplasm] + Thioredoxin-disulfide [cytoplasm] + 0.108629 prot-A0A8B4BT62 [unknownCompartment3] => O-Acetyl-L-homoserine [cytoplasm] + Thioredoxin [cytoplasm] + Thiosulfate [cytoplasm]
   Genes: SAMN02745208_01240

454. O-Acetyl-L-homoserine acetate-lyase (adding methanethiol)
   H2S [cytoplasm] + O-Acetyl-L-homoserine [cytoplasm] + 1.85579 prot-A0A8B4BVG9 [unknownCompartment3] => Acetate [cytoplasm] + L-Homocysteine [cytoplasm]
   Genes: SAMN02745208_02202

455. O-acetyl-L-homoserine acetate-lyase (L-homocysteine forming) (reversible)
   Acetate [cytoplasm] + L-Homocysteine [cytoplasm] + Sulfite [cytoplasm] + Thioredoxin-disulfide [cytoplasm] + 0.106508 prot-A0A8B4BVG9 [unknownCompartment3] => O-Acetyl-L-homoserine [cytoplasm] + Thioredoxin [cytoplasm] + Thiosulfate [cytoplasm]
   Genes: SAMN02745208_02202

456. O-Acetyl-L-homoserine succinate-lyase (adding cysteine)
   L-Cysteine [cytoplasm] + O-Acetyl-L-homoserine [cytoplasm] + 1.11233 prot-A0A8B4BT62 [unknownCompartment3] => Acetate [cytoplasm] + Cystathionine [cytoplasm]
   Genes: SAMN02745208_01240

457. O3-acetyl-L-serine:thiosulfate 2-amino-2-carboxyethyltransferase (reducing, L-cysteine-forming); (reversible)
   Acetate [cytoplasm] + L-Cysteine [cytoplasm] + Sulfite [cytoplasm] + Thioredoxin-disulfide [cytoplasm] + 0.00421915 prot-A0A8B4BVF2 [unknownCompartment3] => O-Acetyl-L-serine [cytoplasm] + Thioredoxin [cytoplasm] + Thiosulfate [cytoplasm]
   Genes: SAMN02745208_01003

458. O3-acetyl-L-serine:thiosulfate 2-amino-2-carboxyethyltransferase (reducing, L-cysteine-forming);
   O-Acetyl-L-serine [cytoplasm] + Thioredoxin [cytoplasm] + Thiosulfate [cytoplasm] + 0.0394636 prot-A0A8B4BVF2 [unknownCompartment3] => Acetate [cytoplasm] + L-Cysteine [cytoplasm] + Sulfite [cytoplasm] + Thioredoxin-disulfide [cytoplasm]
   Genes: SAMN02745208_01003

459. O3-acetyl-L-serine:thiosulfate 2-amino-2-carboxyethyltransferase (reducing, L-cysteine-forming); (reversible)
   Acetate [cytoplasm] + L-Cysteine [cytoplasm] + Sulfite [cytoplasm] + Thioredoxin-disulfide [cytoplasm] + 0.00593894 prot-A0A8B4BVG9 [unknownCompartment3] => O-Acetyl-L-serine [cytoplasm] + Thioredoxin [cytoplasm] + Thiosulfate [cytoplasm]
   Genes: SAMN02745208_02202

460. O3-acetyl-L-serine:thiosulfate 2-amino-2-carboxyethyltransferase (reducing, L-cysteine-forming);
   O-Acetyl-L-serine [cytoplasm] + Thioredoxin [cytoplasm] + Thiosulfate [cytoplasm] + 0.0555496 prot-A0A8B4BVG9 [unknownCompartment3] => Acetate [cytoplasm] + L-Cysteine [cytoplasm] + Sulfite [cytoplasm] + Thioredoxin-disulfide [cytoplasm]
   Genes: SAMN02745208_02202

461. L-Cysteine L-homocysteine-lyase (deaminating)
   H2O [cytoplasm] + L-Cysteine [cytoplasm] + 17.6841 prot-A0A8B4BTN1 [unknownCompartment3] => H2S [cytoplasm] + NH3 [cytoplasm] + Pyruvate [cytoplasm]
   Genes: SAMN02745208_01239

462. hydrogen-sulfide:NADP+ oxidoreductase
   3 H2O [cytoplasm] + H2S [cytoplasm] + 3 NADP [cytoplasm] + 0.0296276 prot-A0A8B4BTP6 [unknownCompartment3] + 0.0309178 prot-A0A8B4BW33 [unknownCompartment3] => 4 H+ [cytoplasm] + 3 NADPH [cytoplasm] + Sulfite [cytoplasm]
   Genes: SAMN02745208_01562 and SAMN02745208_01563

463. hydrogen-sulfide:NADP+ oxidoreductase (reversible)
   4 H+ [cytoplasm] + 3 NADPH [cytoplasm] + Sulfite [cytoplasm] + 0.0383007 prot-A0A8B4BTP6 [unknownCompartment3] + 0.0399685 prot-A0A8B4BW33 [unknownCompartment3] => 3 H2O [cytoplasm] + H2S [cytoplasm] + 3 NADP [cytoplasm]
   Genes: SAMN02745208_01562 and SAMN02745208_01563

464. L-homocysteine hydrogen-sulfide-lyase (deaminating; 2-oxobutanoate-forming) (reversible)
   2-Oxobutyrate [cytoplasm] + H2S [cytoplasm] + NH3 [cytoplasm] + 8191.85 prot-A0A8B4BX28 [unknownCompartment3] => H2O [cytoplasm] + L-Homocysteine [cytoplasm]
   Genes: SAMN02745208_01929

465. S-Adenosyl-L-methionine:L-homocysteine S-methyltransferase
   L-Homocysteine [cytoplasm] + S-Adenosyl-L-methionine [cytoplasm] + 50.7515 prot-A0A8B4BV19 [unknownCompartment3] => L-Methionine [cytoplasm] + S-Adenosyl-homocysteine [cytoplasm]
   Genes: SAMN02745208_01440

466. ATP:L-methione S-adenosyltransferase
   ATP [cytoplasm] + H2O [cytoplasm] + L-Methionine [cytoplasm] + 1.6227 prot-A0A8B4BSL0 [unknownCompartment3] => PPi [cytoplasm] + Phosphate [cytoplasm] + S-Adenosyl-L-methionine [cytoplasm]
   Genes: SAMN02745208_00243

467. R0499
   2-Octaprenyl-6-methoxy-1-4-benzoquinone [cytoplasm] + S-Adenosyl-L-methionine [cytoplasm] + 17.9852 prot-A0A8B4BSV7 [unknownCompartment3] => 2-Octaprenyl-3-methyl-6-methoxy-1-4-benzoquinone [cytoplasm] + S-Adenosyl-homocysteine [cytoplasm]
   Genes: SAMN02745208_00338

468. S-Adenosyl-L-homocysteine homocysteinylribohydrolase
   H2O [cytoplasm] + S-Adenosyl-homocysteine [cytoplasm] + 0.953873 prot-A0A8B4BRX7 [unknownCompartment3] => Adenine [cytoplasm] + S-Ribosyl-homocysteine [cytoplasm]
   Genes: SAMN02745208_00806

469. Adenine aminohydrolase
   Adenine [cytoplasm] + H2O [cytoplasm] + 0.0916125 prot-A0A8B4BTC5 [unknownCompartment3] => Hypoxanthine [cytoplasm] + NH3 [cytoplasm]
   Genes: SAMN02745208_01316

470. inosine:orthophosphate ribosyltransferase (reversible)
   Hypoxanthine [cytoplasm] + Ribose-1-phosphate [cytoplasm] + 0.0556255 prot-A0A8B4BTH8 [unknownCompartment3] => Inosine [cytoplasm] + Phosphate [cytoplasm]
   Genes: SAMN02745208_01178

471. inosine:orthophosphate ribosyltransferase
   Inosine [cytoplasm] + Phosphate [cytoplasm] + 0.000252302 prot-A0A8B4BTH8 [unknownCompartment3] => Hypoxanthine [cytoplasm] + Ribose-1-phosphate [cytoplasm]
   Genes: SAMN02745208_01178

472. Deoxyinosine:orthophosphate ribosyltransferase (reversible)
   Hypoxanthine [cytoplasm] + deoxyribose-1-phosphate [cytoplasm] + 0.0556255 prot-A0A8B4BTH8 [unknownCompartment3] => Deoxyinosine [cytoplasm] + Phosphate [cytoplasm]
   Genes: SAMN02745208_01178

473. Deoxyinosine:orthophosphate ribosyltransferase
   Deoxyinosine [cytoplasm] + Phosphate [cytoplasm] + 0.062187 prot-A0A8B4BTH8 [unknownCompartment3] => Hypoxanthine [cytoplasm] + deoxyribose-1-phosphate [cytoplasm]
   Genes: SAMN02745208_01178

474. 2-deoxy-D-ribose 1-phosphate 1,5-phosphomutase
   deoxyribose-1-phosphate [cytoplasm] + 0.0712219 prot-A0A8B4BT22 [unknownCompartment3] => deoxyribose-5-phosphate [cytoplasm]
   Genes: SAMN02745208_01176

475. 2-deoxy-D-ribose-5-phosphate acetaldehyde-lyase (D-glyceraldehyde-3-phosphate-forming)
   deoxyribose-5-phosphate [cytoplasm] + 0.0119604 prot-A0A8B4BSD6 [unknownCompartment3] => Acetaldehyde [cytoplasm] + Glyceraldehyde3-phosphate [cytoplasm]
   Genes: SAMN02745208_01174

476. rxn05144
   D-Ribulose5-phosphate [cytoplasm] + Glyceraldehyde3-phosphate [cytoplasm] + L-Glutamine [cytoplasm] + 45.6037 prot-A0A8B4BWC1 [unknownCompartment3] + 68.9217 prot-A0A8B4BXI0 [unknownCompartment3] => 3 H2O [cytoplasm] + L-Glutamate [cytoplasm] + Phosphate [cytoplasm] + Pyridoxal-phosphate [cytoplasm]
   Genes: SAMN02745208_02515 and SAMN02745208_02516

477. L-Glutamate racemase
   L-Glutamate [cytoplasm] + 7.07261e-05 prot-A0A8B4BUL2 [unknownCompartment3] => D-Glutamate [cytoplasm]
   Genes: SAMN02745208_01589

478. L-Glutamate racemase (reversible)
   D-Glutamate [cytoplasm] + 0.00137904 prot-A0A8B4BUL2 [unknownCompartment3] => L-Glutamate [cytoplasm]
   Genes: SAMN02745208_01589

479. L-Aspartate:2-oxoglutarate aminotransferase (reversible)
   L-Glutamate [cytoplasm] + Oxaloacetate [cytoplasm] + 0.0179979 prot-A0A8B4BZL2 [unknownCompartment3] => 2-Oxoglutarate [cytoplasm] + L-Aspartate [cytoplasm]
   Genes: SAMN02745208_02424

480. L-Aspartate:2-oxoglutarate aminotransferase
   2-Oxoglutarate [cytoplasm] + L-Aspartate [cytoplasm] + 0.0227521 prot-A0A8B4BZL2 [unknownCompartment3] => L-Glutamate [cytoplasm] + Oxaloacetate [cytoplasm]
   Genes: SAMN02745208_02424

481. L-Aspartate:2-oxoglutarate aminotransferase (reversible)
   L-Glutamate [cytoplasm] + Oxaloacetate [cytoplasm] + 0.0178147 prot-A0A8B4BQM8 [unknownCompartment3] => 2-Oxoglutarate [cytoplasm] + L-Aspartate [cytoplasm]
   Genes: SAMN02745208_00304

482. L-Aspartate:2-oxoglutarate aminotransferase
   2-Oxoglutarate [cytoplasm] + L-Aspartate [cytoplasm] + 0.0225204 prot-A0A8B4BQM8 [unknownCompartment3] => L-Glutamate [cytoplasm] + Oxaloacetate [cytoplasm]
   Genes: SAMN02745208_00304

483. 4-Aminobutanoate:2-oxoglutarate aminotransferase (reversible)
   4-Oxobutanoate [cytoplasm] + L-Glutamate [cytoplasm] + 1.27287 prot-A0A8B4BRD9 [unknownCompartment3] => 2-Oxoglutarate [cytoplasm] + GABA [cytoplasm]
   Genes: SAMN02745208_00913

484. 4-Aminobutanoate:2-oxoglutarate aminotransferase
   2-Oxoglutarate [cytoplasm] + GABA [cytoplasm] + 0.29002 prot-A0A8B4BRD9 [unknownCompartment3] => 4-Oxobutanoate [cytoplasm] + L-Glutamate [cytoplasm]
   Genes: SAMN02745208_00913

485. succinate-semialdehyde:NAD+ oxidoreductase
   4-Oxobutanoate [cytoplasm] + H2O [cytoplasm] + NAD [cytoplasm] + 0.0805871 prot-A0A8B4BXY7 [unknownCompartment3] => H+ [cytoplasm] + NADH [cytoplasm] + Succinate [cytoplasm]
   Genes: SAMN02745208_01854

486. Succinate:CoA ligase (ADP-forming)
   ATP [cytoplasm] + CoA [cytoplasm] + Succinate [cytoplasm] + 0.162721 prot-A0A8B4BUW0 [unknownCompartment3] + 0.123688 prot-A0A8B4BWX4 [unknownCompartment3] => ADP [cytoplasm] + Phosphate [cytoplasm] + Succinyl-CoA [cytoplasm]
   Genes: SAMN02745208_01908 and SAMN02745208_01909

487. Succinate:CoA ligase (ADP-forming) (reversible)
   ADP [cytoplasm] + Phosphate [cytoplasm] + Succinyl-CoA [cytoplasm] + 0.0573977 prot-A0A8B4BUW0 [unknownCompartment3] + 0.0436291 prot-A0A8B4BWX4 [unknownCompartment3] => ATP [cytoplasm] + CoA [cytoplasm] + Succinate [cytoplasm]
   Genes: SAMN02745208_01908 and SAMN02745208_01909

488. Methylisocitrate pyruvate-lyase (succinate-forming) (reversible)
   Pyruvate [cytoplasm] + Succinate [cytoplasm] + 0.0886878 prot-A0A8B4BT10 [unknownCompartment3] => Methylisocitrate [cytoplasm]
   Genes: SAMN02745208_01364

489. Methylisocitrate pyruvate-lyase (succinate-forming)
   Methylisocitrate [cytoplasm] + 0.0886878 prot-A0A8B4BT10 [unknownCompartment3] => Pyruvate [cytoplasm] + Succinate [cytoplasm]
   Genes: SAMN02745208_01364

490. pyruvate:thiamin diphosphate acetaldehydetransferase
   Pyruvate [cytoplasm] + TPP [cytoplasm] + 0.0235848 prot-A0A8B4BT43 [unknownCompartment3] + 0.0203561 prot-A0A8B4BTQ4 [unknownCompartment3] => 2-Hydroxyethyl-ThPP [cytoplasm] + CO2 [cytoplasm]
   Genes: SAMN02745208_00428 and SAMN02745208_00429

491. 2-Acetolactate pyruvate-lyase (carboxylating)
   2-Hydroxyethyl-ThPP [cytoplasm] + Pyruvate [cytoplasm] + 0.0436823 prot-A0A8B4BRA2 [unknownCompartment3] + 0.142241 prot-A0A8B4BTC7 [unknownCompartment3] + 0.141086 prot-A0A8B4BY59 [unknownCompartment3] => (S)-2-Acetolactate [cytoplasm] + TPP [cytoplasm]
   Genes: SAMN02745208_00708 and SAMN02745208_02796 and SAMN02745208_00709

492. 2-(alpha-Hydroxyethyl)thiamine diphosphate:lipoamide (reversible)
   S-Acetyldihydrolipoamide [cytoplasm] + TPP [cytoplasm] + 0.0205498 prot-A0A8B4BU27 [unknownCompartment3] + 0.0208768 prot-A0A8B4BX40 [unknownCompartment3] => 2-Hydroxyethyl-ThPP [cytoplasm] + Lipoamide [cytoplasm]
   Genes: SAMN02745208_01570 and SAMN02745208_01571

493. 2-Acetolactate pyruvate-lyase (carboxylating) (reversible)
   2-Hydroxyethyl-ThPP [cytoplasm] + Pyruvate [cytoplasm] + 0.0436823 prot-A0A8B4BRA2 [unknownCompartment3] + 0.142241 prot-A0A8B4BTC7 [unknownCompartment3] + 0.141086 prot-A0A8B4BY59 [unknownCompartment3] => (S)-2-Acetolactate [cytoplasm] + TPP [cytoplasm]
   Genes: SAMN02745208_02796 and SAMN02745208_00708 and SAMN02745208_00709

494. 2-(alpha-Hydroxyethyl)thiamine diphosphate:lipoamide (reversible)
   S-Acetyldihydrolipoamide [cytoplasm] + TPP [cytoplasm] + 0.0235848 prot-A0A8B4BT43 [unknownCompartment3] + 0.0203561 prot-A0A8B4BTQ4 [unknownCompartment3] => 2-Hydroxyethyl-ThPP [cytoplasm] + Lipoamide [cytoplasm]
   Genes: SAMN02745208_00428 and SAMN02745208_00429

495. rxn07431
   2-Methyl-1-hydroxypropyl-TPP [cytoplasm] + Lipoamide [cytoplasm] + 1.08242 prot-A0A8B4BVY0 [unknownCompartment3] + 1.05937 prot-A0A8B4BWX5 [unknownCompartment3] => S-(2-Methylpropanoyl)-dihydrolipoamide [cytoplasm] + TPP [cytoplasm]
   Genes: SAMN02745208_01510 and SAMN02745208_01509

496. 2-methylpropanoyl-CoA:enzyme N6-(dihydrolipoyl)lysine (reversible)
   CoA [cytoplasm] + S-(2-Methylpropanoyl)-dihydrolipoamide [cytoplasm] + 2.2191 prot-A0A8B4BTW1 [unknownCompartment3] => Dihydrolipoamide [cytoplasm] + Isobutyryl-CoA [cytoplasm]
   Genes: SAMN02745208_01508

497. 2-methylpropanoyl-CoA:enzyme N6-(dihydrolipoyl)lysine
   Dihydrolipoamide [cytoplasm] + Isobutyryl-CoA [cytoplasm] + 2.60386 prot-A0A8B4BTW1 [unknownCompartment3] => CoA [cytoplasm] + S-(2-Methylpropanoyl)-dihydrolipoamide [cytoplasm]
   Genes: SAMN02745208_01508

498. rxn07431 (reversible)
   S-(2-Methylpropanoyl)-dihydrolipoamide [cytoplasm] + TPP [cytoplasm] + 1.08242 prot-A0A8B4BVY0 [unknownCompartment3] + 1.05937 prot-A0A8B4BWX5 [unknownCompartment3] => 2-Methyl-1-hydroxypropyl-TPP [cytoplasm] + Lipoamide [cytoplasm]
   Genes: SAMN02745208_01510 and SAMN02745208_01509

499. rxn07433
   3-Methyl-1-hydroxybutyl-TPP [cytoplasm] + Lipoamide [cytoplasm] + 1.08242 prot-A0A8B4BVY0 [unknownCompartment3] + 1.05937 prot-A0A8B4BWX5 [unknownCompartment3] => S-(3-Methylbutanoyl)-dihydrolipoamide-E [cytoplasm] + TPP [cytoplasm]
   Genes: SAMN02745208_01510 and SAMN02745208_01509

500. 3-methylbutanoyl-CoA:enzyme N6-(dihydrolipoyl)lysine (reversible)
   CoA [cytoplasm] + S-(3-Methylbutanoyl)-dihydrolipoamide-E [cytoplasm] + 2.2191 prot-A0A8B4BTW1 [unknownCompartment3] => Dihydrolipoamide [cytoplasm] + Isovaleryl-CoA [cytoplasm]
   Genes: SAMN02745208_01508

501. (S)-2-methylbutanoyl-CoA:enzyme N6-(dihydrolipoyl)lysine
   2-Methylbutyryl-CoA [cytoplasm] + Dihydrolipoamide [cytoplasm] + 2.60386 prot-A0A8B4BTW1 [unknownCompartment3] => CoA [cytoplasm] + S-(2-Methylbutanoyl)-dihydrolipoamide-E [cytoplasm]
   Genes: SAMN02745208_01508

502. (S)-2-methylbutanoyl-CoA:enzyme N6-(dihydrolipoyl)lysine (reversible)
   CoA [cytoplasm] + S-(2-Methylbutanoyl)-dihydrolipoamide-E [cytoplasm] + 2.2191 prot-A0A8B4BTW1 [unknownCompartment3] => 2-Methylbutyryl-CoA [cytoplasm] + Dihydrolipoamide [cytoplasm]
   Genes: SAMN02745208_01508

503. 3-methylbutanoyl-CoA:enzyme N6-(dihydrolipoyl)lysine
   Dihydrolipoamide [cytoplasm] + Isovaleryl-CoA [cytoplasm] + 2.60386 prot-A0A8B4BTW1 [unknownCompartment3] => CoA [cytoplasm] + S-(3-Methylbutanoyl)-dihydrolipoamide-E [cytoplasm]
   Genes: SAMN02745208_01508

504. rxn07433 (reversible)
   S-(3-Methylbutanoyl)-dihydrolipoamide-E [cytoplasm] + TPP [cytoplasm] + 1.08242 prot-A0A8B4BVY0 [unknownCompartment3] + 1.05937 prot-A0A8B4BWX5 [unknownCompartment3] => 3-Methyl-1-hydroxybutyl-TPP [cytoplasm] + Lipoamide [cytoplasm]
   Genes: SAMN02745208_01510 and SAMN02745208_01509

505. rxn07435
   2-Methyl-1-hydroxybutyl-TPP [cytoplasm] + Lipoamide [cytoplasm] + 1.08242 prot-A0A8B4BVY0 [unknownCompartment3] + 1.05937 prot-A0A8B4BWX5 [unknownCompartment3] => S-(2-Methylbutanoyl)-dihydrolipoamide-E [cytoplasm] + TPP [cytoplasm]
   Genes: SAMN02745208_01510 and SAMN02745208_01509

506. rxn07435 (reversible)
   S-(2-Methylbutanoyl)-dihydrolipoamide-E [cytoplasm] + TPP [cytoplasm] + 1.08242 prot-A0A8B4BVY0 [unknownCompartment3] + 1.05937 prot-A0A8B4BWX5 [unknownCompartment3] => 2-Methyl-1-hydroxybutyl-TPP [cytoplasm] + Lipoamide [cytoplasm]
   Genes: SAMN02745208_01510 and SAMN02745208_01509

507. rxn07430
   3-Methyl-2-oxobutanoate [cytoplasm] + TPP [cytoplasm] + 1.08242 prot-A0A8B4BVY0 [unknownCompartment3] + 1.05937 prot-A0A8B4BWX5 [unknownCompartment3] => 2-Methyl-1-hydroxypropyl-TPP [cytoplasm] + CO2 [cytoplasm]
   Genes: SAMN02745208_01510 and SAMN02745208_01509

508. rxn07432
   4MOP [cytoplasm] + TPP [cytoplasm] + 1.08242 prot-A0A8B4BVY0 [unknownCompartment3] + 1.05937 prot-A0A8B4BWX5 [unknownCompartment3] => 3-Methyl-1-hydroxybutyl-TPP [cytoplasm] + CO2 [cytoplasm]
   Genes: SAMN02745208_01510 and SAMN02745208_01509

509. rxn07434
   3MOP [cytoplasm] + TPP [cytoplasm] + 1.08242 prot-A0A8B4BVY0 [unknownCompartment3] + 1.05937 prot-A0A8B4BWX5 [unknownCompartment3] => 2-Methyl-1-hydroxybutyl-TPP [cytoplasm] + CO2 [cytoplasm]
   Genes: SAMN02745208_01510 and SAMN02745208_01509

510. 2-Acetolactate pyruvate-lyase (carboxylating)
   (S)-2-Acetolactate [cytoplasm] + TPP [cytoplasm] + 0.0436823 prot-A0A8B4BRA2 [unknownCompartment3] + 0.142241 prot-A0A8B4BTC7 [unknownCompartment3] + 0.141086 prot-A0A8B4BY59 [unknownCompartment3] => 2-Hydroxyethyl-ThPP [cytoplasm] + Pyruvate [cytoplasm]
   Genes: SAMN02745208_02796 and SAMN02745208_00708 and SAMN02745208_00709

511. Acetyl-CoA:formate C-acetyltransferase
   CoA [cytoplasm] + Pyruvate [cytoplasm] + 1.85434 prot-A0A8B4BS37 [unknownCompartment3] => Acetyl-CoA [cytoplasm] + Formate [cytoplasm]
   Genes: SAMN02745208_01061

512. Propanoyl-CoA:acetyl-CoA C-acyltransferase
   Acetyl-CoA [cytoplasm] + Propanoyl-CoA [cytoplasm] + 8.17619 prot-A0A8B4BYB3 [unknownCompartment3] => 2-Methylacetoacetyl-CoA [cytoplasm] + CoA [cytoplasm]
   Genes: SAMN02745208_01978

513. Propanoyl-CoA:acetyl-CoA C-acyltransferase (reversible)
   2-Methylacetoacetyl-CoA [cytoplasm] + CoA [cytoplasm] + 0.773423 prot-A0A8B4BYB3 [unknownCompartment3] => Acetyl-CoA [cytoplasm] + Propanoyl-CoA [cytoplasm]
   Genes: SAMN02745208_01978

514. Propanoyl-CoA:acetyl-CoA C-acyltransferase
   Acetyl-CoA [cytoplasm] + Propanoyl-CoA [cytoplasm] + 8.09722 prot-A0A8B4BX50 [unknownCompartment3] => 2-Methylacetoacetyl-CoA [cytoplasm] + CoA [cytoplasm]
   Genes: SAMN02745208_01581

515. Propanoyl-CoA:acetyl-CoA C-acyltransferase (reversible)
   2-Methylacetoacetyl-CoA [cytoplasm] + CoA [cytoplasm] + 0.765953 prot-A0A8B4BX50 [unknownCompartment3] => Acetyl-CoA [cytoplasm] + Propanoyl-CoA [cytoplasm]
   Genes: SAMN02745208_01581

516. (S)-3-Hydroxy-3-methylglutaryl-CoA acetoacetyl-CoA-lyase
   Acetoacetyl-CoA [cytoplasm] + Acetyl-CoA [cytoplasm] + H2O [cytoplasm] + 2.59354 prot-A0A8B4BVE1 [unknownCompartment3] => CoA [cytoplasm] + HMG-CoA [cytoplasm]
   Genes: SAMN02745208_00992

517. (S)-3-Hydroxy-3-methylglutaryl-CoA acetoacetate-lyase
   HMG-CoA [cytoplasm] + 0.0983773 prot-A0A8B4BQR5 [unknownCompartment3] => Acetoacetate [cytoplasm] + Acetyl-CoA [cytoplasm]
   Genes: SAMN02745208_00706

518. Acetoacetate:CoA ligase (AMP-forming)
   ATP [cytoplasm] + Acetoacetate [cytoplasm] + CoA [cytoplasm] + 1.14603 prot-A0A8B4BTR1 [unknownCompartment3] => AMP [cytoplasm] + Acetoacetyl-CoA [cytoplasm] + PPi [cytoplasm]
   Genes: SAMN02745208_00874

519. Acetoacetate:CoA ligase (AMP-forming) (reversible)
   AMP [cytoplasm] + Acetoacetyl-CoA [cytoplasm] + PPi [cytoplasm] + 1.09513 prot-A0A8B4BTR1 [unknownCompartment3] => ATP [cytoplasm] + Acetoacetate [cytoplasm] + CoA [cytoplasm]
   Genes: SAMN02745208_00874

520. (R)-3-Hydroxybutanoate:NAD+ oxidoreductase (reversible)
   Acetoacetate [cytoplasm] + H+ [cytoplasm] + NADH [cytoplasm] + 0.0109107 prot-A0A8B4BV02 [unknownCompartment3] => (R)-3-Hydroxybutanoate [cytoplasm] + NAD [cytoplasm]
   Genes: SAMN02745208_01418

521. (R)-3-Hydroxybutanoate:NAD+ oxidoreductase
   (R)-3-Hydroxybutanoate [cytoplasm] + NAD [cytoplasm] + 0.00584218 prot-A0A8B4BV02 [unknownCompartment3] => Acetoacetate [cytoplasm] + H+ [cytoplasm] + NADH [cytoplasm]
   Genes: SAMN02745208_01418

522. (S)-3-Hydroxybutanoyl-CoA:NAD+ oxidoreductase (reversible)
   Acetoacetyl-CoA [cytoplasm] + H+ [cytoplasm] + NADH [cytoplasm] + 0.000194335 prot-A0A8B4BW45 [unknownCompartment3] => (S)-3-Hydroxybutanoyl-CoA [cytoplasm] + NAD [cytoplasm]
   Genes: SAMN02745208_02428

523. (S)-3-Hydroxybutanoyl-CoA:NAD+ oxidoreductase
   (S)-3-Hydroxybutanoyl-CoA [cytoplasm] + NAD [cytoplasm] + 0.589481 prot-A0A8B4BW45 [unknownCompartment3] => Acetoacetyl-CoA [cytoplasm] + H+ [cytoplasm] + NADH [cytoplasm]
   Genes: SAMN02745208_02428

524. (S)-3-Hydroxybutanoyl-CoA:NAD+ oxidoreductase (reversible)
   Acetoacetyl-CoA [cytoplasm] + H+ [cytoplasm] + NADH [cytoplasm] + 0.000532723 prot-A0A8B4BV79 [unknownCompartment3] => (S)-3-Hydroxybutanoyl-CoA [cytoplasm] + NAD [cytoplasm]
   Genes: SAMN02745208_01977

525. (S)-3-Hydroxybutanoyl-CoA:NAD+ oxidoreductase
   (S)-3-Hydroxybutanoyl-CoA [cytoplasm] + NAD [cytoplasm] + 1.61593 prot-A0A8B4BV79 [unknownCompartment3] => Acetoacetyl-CoA [cytoplasm] + H+ [cytoplasm] + NADH [cytoplasm]
   Genes: SAMN02745208_01977

526. 3-HYDROXYBUTYRYL-COA-DEHYDROGENASE-RXN
   Acetoacetyl-CoA [cytoplasm] + H+ [cytoplasm] + NADPH [cytoplasm] + 0.142493 prot-A0A8B4BW45 [unknownCompartment3] => (S)-3-Hydroxybutanoyl-CoA [cytoplasm] + NADP [cytoplasm]
   Genes: SAMN02745208_02428

527. (S)-3-hydroxybutanoyl-CoA hydro-lyase (reversible)
   (S)-3-Hydroxybutanoyl-CoA [cytoplasm] + 0.00136693 prot-A0A8B4BUK0 [unknownCompartment3] => Crotonoyl-CoA [cytoplasm] + H2O [cytoplasm]
   Genes: SAMN02745208_01776

528. butanoyl-CoA:electron-transfer flavoprotein 2,3-oxidoreductase (reversible)
   Crotonoyl-CoA [cytoplasm] + FADH2 [cytoplasm] + 0.360839 prot-A0A8B4BSC7 [unknownCompartment3] => Butanoyl-CoA [cytoplasm] + FAD [cytoplasm]
   Genes: SAMN02745208_00950

529. butanoyl-CoA:electron-transfer flavoprotein 2,3-oxidoreductase
   Butanoyl-CoA [cytoplasm] + FAD [cytoplasm] + 1.12017 prot-A0A8B4BSC7 [unknownCompartment3] => Crotonoyl-CoA [cytoplasm] + FADH2 [cytoplasm]
   Genes: SAMN02745208_00950

530. (S)-3-hydroxybutanoyl-CoA hydro-lyase
   Crotonoyl-CoA [cytoplasm] + H2O [cytoplasm] + 0.407705 prot-A0A8B4BUK0 [unknownCompartment3] => (S)-3-Hydroxybutanoyl-CoA [cytoplasm]
   Genes: SAMN02745208_01776

531. 3-HYDROXYBUTYRYL-COA-DEHYDROGENASE-RXN
   Acetoacetyl-CoA [cytoplasm] + H+ [cytoplasm] + NADPH [cytoplasm] + 0.729549 prot-A0A8B4BV79 [unknownCompartment3] => (S)-3-Hydroxybutanoyl-CoA [cytoplasm] + NADP [cytoplasm]
   Genes: SAMN02745208_01977

Subsystem: Others